Cyanoamino acid metabolism in an organism or community that the file does not name
Subsystem of BPE_RA5 (Devlin-Moyer/macaw), a genome-scale metabolic model of an organism or community that the file does not name. It holds 5 reactions and 6 genes.

1. Formamide amidohydrolase, EC 3.5.1.49
   H2O + Formamide <=> Ammonia + Formate  (system)
   Genes: BP1516

2. gamma-Amino-gamma-cyanobutanoate aminohydrolase, EC 3.5.5.1
   2 H2O + gamma-Amino-gamma-cyanobutanoate => Ammonia + Glutamate  (system)
   Genes: BP2910

3. alpha-Aminopropiononitrile aminohydrolase, EC 3.5.5.1
   2 H2O + alpha-Aminopropiononitrile => Ammonia + Alanine  (system)
   Genes: BP2910

4. (5-glutamyl)-peptide:amino-acid 5-glutamyltransferase, EC 2.3.2.2
   L-Glutamate + 3-Cyano-L-alanine => H2O + gamma-Glutamyl-beta-cyanoalanine  (system)
   Genes: BP0252 or BP2693 or BP3052 or BP3107

5. gamma-glutamyl-beta-aminopropiononitrile amidohydrolase, EC 2.3.2.2
   L-Glutamate + 3-Aminopropiononitrile => H2O + gamma-Glutamyl-beta-aminopropiononitrile  (system)
   Genes: BP0252 or BP2693 or BP3052 or BP3107